De Novo Triacylglycerol Biosynthesis TG(18:1(9Z)/18:2(9Z,12Z)/24:0) (SMP0075167, PW076183)

Organism: Bos taurus
Category: Metabolic

Steps:
1. NADH + Dihydroxyacetone phosphate + Hydrogen Ion => NAD + Glycerol 3-phosphate; enzyme: Glycerol-3-phosphate dehydrogenase [NAD(+)], cytoplasmic (GPD1)
2. Oleoyl-CoA + Glycerol 3-phosphate => Coenzyme A + LPA(18:1(9Z)/0:0); enzyme: Dihydroxyacetone phosphate acyltransferase (GNPAT)
3. Transport: LPA(18:1(9Z)/0:0) [Mitochondrial Outer Membrane] => LPA(18:1(9Z)/0:0) [Endoplasmic Reticulum Membrane]
4. Linoleoyl-CoA + LPA(18:1(9Z)/0:0) => Coenzyme A + PA(18:1(9Z)/18:2(9Z,12Z)); enzyme: 1-acyl-sn-glycerol-3-phosphate acyltransferase alpha (AGPAT1)
5. Water + PA(18:1(9Z)/18:2(9Z,12Z)) => DG(18:1(9Z)/18:2(9Z,12Z)/0:0) + Phosphate; enzyme: Lipin 1 (LPIN1)
6. Tetracosanoyl-CoA + DG(18:1(9Z)/18:2(9Z,12Z)/0:0) => Coenzyme A + TG(18:1(9Z)/18:2(9Z,12Z)/24:0); enzyme: Diacylglycerol O-acyltransferase 1 (DGAT1)

Linked pathways:
Glycolysis via Dihydroxyacetone phosphate

Proteins:
Glycerol-3-phosphate dehydrogenase [NAD(+)], cytoplasmic (GPD1, Q5EA88); Dihydroxyacetone phosphate acyltransferase (GNPAT, A4IF87); Lipin 1 (LPIN1, E1BPE8); Diacylglycerol O-acyltransferase 1 (DGAT1, Q8MK44); 1-acyl-sn-glycerol-3-phosphate acyltransferase alpha (AGPAT1, Q95JH2)

Metabolites:
Coenzyme A; DG(18:1(9Z)/18:2(9Z,12Z)/0:0); Dihydroxyacetone phosphate; Glycerol 3-phosphate; Hydrogen Ion; LPA(18:1(9Z)/0:0); Linoleoyl-CoA; NAD; NADH; Oleoyl-CoA; PA(18:1(9Z)/18:2(9Z,12Z)); Phosphate; TG(18:1(9Z)/18:2(9Z,12Z)/24:0); Tetracosanoyl-CoA; Water

Description:
A triglyceride (TG, triacylglycerol, TAG, or triacylglyceride) is an ester derived from glycerol and three fatty acids. Triglycerides are the main constituents of body fat in humans and other animals, as well as vegetable fat. They are also present in the blood to enable the bidirectional transference of adipose fat and blood glucose from the liver, and are a major component of human skin oils (Wikipedia). De novo biosynthesis of triglycerides is also known as the phosphatidic acid pathway, and it is mainly associated with the liver and adipose tissue. All membrane-localized enzymes are coloured dark green in the image. First, dihydroxyacetone phosphate (or glycerone phosphate) from glycolysis is used by the cytosolic enzyme glycerol-3-phosphate dehydrogenase [NAD(+)] to synthesize sn-glycerol 3-phosphate. Second, the mitochondrial outer membrane enzyme glycerol-3-phosphate acyltransferase esterifies an acyl-group to the sn-1 position of sn-glycerol 3-phosphate to form 1-acyl-sn-glycerol 3-phosphate (lysophosphatidic acid or LPA). The next three steps are localized to the endoplasmic reticulum membrane. The enzyme 1-acyl-sn-glycerol-3-phosphate acyltransferase converts LPA into phosphatidic acid (1,2-diacyl-sn-glycerol 3-phosphate) by esterifying an acyl-group to the sn-2 position of the glycerol backbone. Next, magnesium-dependent phosphatidate phosphatase catalyzes the conversion of phosphatidic acid into diacylglycerol. Last, the enzyme diacylglycerol O-acyltransferase synthesizes triacylglycerol from diacylglycerol and a fatty acyl-CoA.